# Biosynthesis of nucleotide sugars - Streptomyces sp. YIM 121038
KEGG pathway styi01250
Organism: Streptomyces sp. YIM 121038 (Prokaryotes > Bacteria > Actinomycetota > Streptomyces)
Projected from a reference pathway through KEGG orthologs, so not all of it need apply to this organism.
Class: Pathway map

UDP-MurNAc biosynthesis, Fru-6P => UDP-MurNAc (module M00995, complete in this genome):
Step 1: D-Fructose 6-phosphate => D-Glucosamine 6-phosphate. L-Glutamine + D-Fructose 6-phosphate <=> L-Glutamate + D-Glucosamine 6-phosphate (R00768, EC 2.6.1.16). Catalysed by glutamine---fructose-6-phosphate transaminase (isomerizing): glmS1 (C9F11_15435), glmS3 (C9F11_27075).
Step 2: D-Glucosamine 6-phosphate => alpha-D-Glucosamine 1-phosphate. alpha-D-Glucosamine 1-phosphate <=> D-Glucosamine 6-phosphate (R02060, EC 5.4.2.10). Catalysed by phosphoglucosamine mutase: glmM (C9F11_24805).
Step 3: alpha-D-Glucosamine 1-phosphate => N-Acetyl-alpha-D-glucosamine 1-phosphate. Acetyl-CoA + alpha-D-Glucosamine 1-phosphate <=> CoA + N-Acetyl-alpha-D-glucosamine 1-phosphate (R05332, EC 2.3.1.157). Catalysed by bifunctional UDP-N-acetylglucosamine pyrophosphorylase / glucosamine-1-phosphate N-acetyltransferase: glmU (C9F11_17260).
Step 4: N-Acetyl-alpha-D-glucosamine 1-phosphate => UDP-N-acetyl-alpha-D-glucosamine. UTP + N-Acetyl-alpha-D-glucosamine 1-phosphate <=> Diphosphate + UDP-N-acetyl-alpha-D-glucosamine (R00416, EC 2.7.7.23). Catalysed by bifunctional UDP-N-acetylglucosamine pyrophosphorylase / glucosamine-1-phosphate N-acetyltransferase: glmU.
Step 5: UDP-N-acetyl-alpha-D-glucosamine => UDP-N-acetyl-3-(1-carboxyvinyl)-D-glucosamine. Phosphoenolpyruvate + UDP-N-acetyl-alpha-D-glucosamine <=> UDP-N-acetyl-3-(1-carboxyvinyl)-D-glucosamine + Orthophosphate (R00660, EC 2.5.1.7). Catalysed by UDP-N-acetylglucosamine 1-carboxyvinyltransferase: murAA1 (C9F11_16295), murAA2 (C9F11_30470).
Step 6: UDP-N-acetyl-3-(1-carboxyvinyl)-D-glucosamine => UDP-N-acetylmuramate. UDP-N-acetylmuramate + NAD+ <=> UDP-N-acetyl-3-(1-carboxyvinyl)-D-glucosamine + NADH + H+ (R03191, EC 1.3.1.98). Catalysed by UDP-N-acetylmuramate dehydrogenase: murB (C9F11_24520). Alternatively: UDP-N-acetylmuramate + NADP+ <=> UDP-N-acetyl-3-(1-carboxyvinyl)-D-glucosamine + NADPH + H+ (R03192, EC 1.3.1.98). Catalysed by UDP-N-acetylmuramate dehydrogenase: murB.

dTDP-L-Rha biosynthesis, Glc-1P => dTDP-L-Rha (module M00793, complete in this genome):
Step 1: D-Glucose 1-phosphate => dTDP-glucose. dTTP + D-Glucose 1-phosphate <=> Diphosphate + dTDP-glucose (R02328, EC 2.7.7.24). Catalysed by glucose-1-phosphate thymidylyltransferase: rmlA (C9F11_35915).
Step 2: dTDP-glucose => dTDP-4-oxo-6-deoxy-D-glucose. dTDP-glucose <=> dTDP-4-oxo-6-deoxy-D-glucose + H2O (R06513, EC 4.2.1.46). Catalysed by dTDP-glucose 4,6-dehydratase: strE3 (C9F11_35920).
Step 3: dTDP-4-oxo-6-deoxy-D-glucose <=> dTDP-4-dehydro-beta-L-rhamnose (R06514, EC 5.1.3.13). Catalysed by dTDP-4-dehydrorhamnose 3,5-epimerase: rmlC (C9F11_00690).
Step 4: dTDP-4-dehydro-beta-L-rhamnose => dTDP-L-rhamnose. dTDP-L-rhamnose + NADP+ <=> dTDP-4-dehydro-beta-L-rhamnose + NADPH + H+ (R02777, EC 1.1.1.133). Catalysed by dTDP-4-dehydrorhamnose reductase: rmlD (C9F11_43285).

GDP-Man biosynthesis, Fru-6P => GDP-Man (module M01000, complete in this genome):
Step 1: D-Fructose 6-phosphate <=> D-Mannose 6-phosphate. D-Mannose 6-phosphate <=> D-Fructose 6-phosphate (R00772, EC 5.3.1.8). Catalysed by mannose-6-phosphate isomerase: manA (C9F11_16775).
Step 2: D-Mannose 6-phosphate <=> D-Mannose 1-phosphate (R01818, EC 5.4.2.8). Catalysed by phosphomannomutase: algC1 (C9F11_00400), algC2 (C9F11_16790), C9F11_25750, algC3 (C9F11_42280); mannose-1-phosphate guanylyltransferase / phosphomannomutase: hddC1 (C9F11_00490), hddC2 (C9F11_07190), hddC5 (C9F11_42190).
Step 3: D-Mannose 1-phosphate => GDP-mannose. GTP + D-Mannose 1-phosphate <=> Diphosphate + GDP-mannose (R00885, EC 2.7.7.13). Catalysed by mannose-1-phosphate guanylyltransferase: hddC3 (C9F11_16845); mannose-1-phosphate guanylyltransferase / phosphomannomutase: hddC1, hddC2, hddC5.

UDP-Gal biosynthesis, Gal => UDP-Gal (module M00554, complete in this genome):
Step 1: alpha-D-Galactose => alpha-D-Galactose 1-phosphate. ATP + alpha-D-Galactose <=> ADP + alpha-D-Galactose 1-phosphate (R01092, EC 2.7.1.6). Catalysed by galactokinase: galK (C9F11_17325).
Step 2: alpha-D-Galactose 1-phosphate => UDP-alpha-D-galactose. UDP-glucose + alpha-D-Galactose 1-phosphate <=> D-Glucose 1-phosphate + UDP-alpha-D-galactose (R00955, EC 2.7.7.12). Catalysed by UDPglucose--hexose-1-phosphate uridylyltransferase: galT (C9F11_17335).

UDP-Glc biosynthesis, Glc => UDP-Glc (module M00549, partly present):
Step 1: alpha-D-Glucose => alpha-D-Glucose 6-phosphate. ATP + alpha-D-Glucose <=> ADP + alpha-D-Glucose 6-phosphate (R01786, EC 2.7.1.2). Catalysed by glucokinase: glkA1 (C9F11_11945), glkA2 (C9F11_18850), glkA3 (C9F11_31915), nanK (C9F11_37150), glkA5 (C9F11_38875). Alternatively: Polyphosphate + alpha-D-Glucose <=> Polyphosphate + alpha-D-Glucose 6-phosphate (R02189, EC 2.7.1.63). Catalysed by polyphosphate glucokinase: ppgK (C9F11_26285).
Step 2: alpha-D-Glucose 6-phosphate => D-Glucose 1-phosphate. Reaction R00959. No gene is listed for this step.
Step 3: D-Glucose 1-phosphate => UDP-glucose. UTP + D-Glucose 1-phosphate <=> Diphosphate + UDP-glucose (R00289, EC 2.7.7.9). Catalysed by UTP--glucose-1-phosphate uridylyltransferase: gtaB1 (C9F11_00425), gtaB2 (C9F11_17565), gtaB3 (C9F11_42255).

Further reactions:
  N-Acetyl-D-mannosamine 6-phosphate => N-Acetylneuraminate 9-phosphate. N-Acetylneuraminate 9-phosphate + Orthophosphate <=> N-Acetyl-D-mannosamine 6-phosphate + Phosphoenolpyruvate + H2O (R04435, EC 2.5.1.56). Catalysed by N-acetylneuraminate synthase: legI (C9F11_25590).
  D-Glucose 1-phosphate => CDP-glucose. CTP + D-Glucose 1-phosphate <=> Diphosphate + CDP-glucose (R00956, EC 2.7.7.33). Catalysed by glucose-1-phosphate cytidylyltransferase: rfbF1 (C9F11_00655).
  UDP-N-acetyl-alpha-D-glucosamine => UDP-N-acetyl-2-amino-2-deoxy-D-glucuronate. UDP-N-acetyl-alpha-D-glucosamine + 2 NAD+ + H2O <=> UDP-N-acetyl-2-amino-2-deoxy-D-glucuronate + 2 NADH + 2 H+ (R00421, EC 1.1.1.136). Catalysed by UDP-N-acetyl-D-glucosamine dehydrogenase: wbpA (C9F11_24940).
  1,6-Anhydro-N-acetyl-beta-muramate => N-Acetylmuramic acid 6-phosphate. ATP + 1,6-Anhydro-N-acetyl-beta-muramate + H2O <=> ADP + N-Acetylmuramic acid 6-phosphate (R12755, EC 2.7.1.170). Catalysed by anhydro-N-acetylmuramic acid kinase: anmK (C9F11_32900).
  N-Acetyl-D-mannosamine => N-Acetylneuraminate. N-Acetylneuraminate + Orthophosphate <=> N-Acetyl-D-mannosamine + Phosphoenolpyruvate + H2O (R01804, EC 2.5.1.56). Catalysed by N-acetylneuraminate synthase: legI.
  UDP-glucose => UDP-glucuronate. UDP-glucose + H2O + 2 NAD+ <=> UDP-glucuronate + 2 NADH + 2 H+ (R00286, EC 1.1.1.22). Catalysed by UDPglucose 6-dehydrogenase: ywqF (C9F11_16900).
  UDP-N-acetyl-alpha-D-glucosamine <=> UDP-N-acetyl-D-mannosamine (R00420, EC 5.1.3.14). Catalysed by UDP-N-acetylglucosamine 2-epimerase (non-hydrolysing): mnaA1 (C9F11_00395), wbpI (C9F11_14620), mnaA2 (C9F11_42285).
  UDP-glucose <=> UDP-alpha-D-galactose (R00291, EC 5.1.3.2). Catalysed by UDP-glucose 4-epimerase: strE1 (C9F11_01805), galE2 (C9F11_16545), galE3 (C9F11_17330), galE4 (C9F11_23605), galE5 (C9F11_33280), fcf1 (C9F11_35925).
  D-Glucose 1-phosphate => ADP-glucose. ATP + D-Glucose 1-phosphate <=> Diphosphate + ADP-glucose (R00948, EC 2.7.7.27). Catalysed by glucose-1-phosphate adenylyltransferase: glgC (C9F11_34320).
  GDP-mannose => GDP-D-mannuronate. GDP-mannose + H2O + 2 NAD+ <=> GDP-D-mannuronate + 2 NADH + 2 H+ (R00880, EC 1.1.1.132). Catalysed by GDP-mannose 6-dehydrogenase: algD (C9F11_00600).
  dTDP-6-deoxy-beta-L-talose <=> dTDP-L-rhamnose (R10279, EC 5.1.3.25). Catalysed by dTDP-L-rhamnose 4-epimerase: wbiB (C9F11_06720).
  alpha-D-Glucose 6-phosphate <=> D-Fructose 6-phosphate (R13199, EC 5.3.1.9). Catalysed by glucose-6-phosphate isomerase: pgi1 (C9F11_10845), pgi2 (C9F11_39140).
  D-Fructose => D-Fructose 6-phosphate. ATP + D-Fructose <=> ADP + D-Fructose 6-phosphate (R00760, EC 2.7.1.4). Catalysed by fructokinase: kdgK1 (C9F11_10920).

Modules complete in this genome:
  UDP-Gal biosynthesis, Gal => UDP-Gal (M00554)
  dTDP-L-Rha biosynthesis, Glc-1P => dTDP-L-Rha (M00793)
  UDP-GlcNAc biosynthesis, prokaryotes, Fru-6P => UDP-GlcNAc (M00909)
  UDP-MurNAc biosynthesis, Fru-6P => UDP-MurNAc (M00995)
  GDP-Man biosynthesis, Fru-6P => GDP-Man (M01000)
